P3_C1 (Mvgnu/glyclact): Lipid Metabolism
Organism: an organism or community that the file does not name
3 reactions and 1 gene.
The model file names no subsystems; reactions are grouped by the subsystem or pathway that their identifiers have in BiGG, VMH, KEGG or MetaCyc, so a group may be only a fragment of its pathway.

reaction | equation | compartment | EC | gene rule | PMID
3M2OPLOXRD: 3-Methyl-2-oxopentanoate:lipoamide oxidoreductase(decarboxylating and acceptor-2-methylpropanoylating) | (S)-3-Methyl-2-oxopentanoate + H+ + Lipoamide => S-(2-Methylbutanoyl)-dihydrolipoamide + CO2 | cytosol | 1.2.4.4 | - | -
BKDC1: S-2-methylbutanoyl-CoA enzyme N6-dihydrolipoyllysine | S-(2-Methylbutanoyl)-dihydrolipoamide + CoA <=> 2-Methylbutanoyl-CoA + Dihydrolipoamide | cytosol | - | - | -
NADDPp_1: NAD diphosphatase, peroxisomal | H2O + NAD+ <=> AMP + NMN + 2 H+ | cytosol | - | JPAIHIEJ_00060 | -